2-oxoglutarate decarboxylation to succinyl-CoA in Eucalyptus grandis
Subsystem of Eucalyptus_grandis_SEED_model (dengxiao01/model_contorl), a genome-scale metabolic model of Eucalyptus grandis. It holds 3 reactions and 3 genes.
The model file names no subsystems; reactions are grouped by the subsystem or pathway that their identifiers have in BiGG, VMH, KEGG or MetaCyc, so a group may be only a fragment of its pathway.

reaction | equation | compartment | EC | gene rule | PMID
alpha ketoglutarate dehydrogenase m0 | CO2 + Oxo-glutarate-dehydro-suc-DH-lipoyl → 2-Oxoglutarate + 2 H+ + Oxo-glutarate-dehydrogenase-lipoyl | mitochondria_0 | 1.2.4.2 | Eucgr.G01375.1 | -
RXN-7716 | NAD + Oxo-glutarate-dehydrogenase-DH-lipoyl ⇌ NADH + H+ + Oxo-glutarate-dehydrogenase-lipoyl | mitochondria_0 | 1.8.1.4 | Eucgr.H04086.1 | -
dihydrolipoyllysine residue succinyltransferase m0 | CoA + Oxo-glutarate-dehydro-suc-DH-lipoyl → H+ + Succinyl-CoA + Oxo-glutarate-dehydrogenase-DH-lipoyl | mitochondria_0 | 2.3.1.61 | Eucgr.D01602.1 | -

Genes: Eucgr.G01375.1, Eucgr.H04086.1, Eucgr.D01602.1